One subsystem of MEint3163 (celawson87/reverseEcology), a genome-scale metabolic model of an organism or community that the file does not name: 5 reactions and 5 genes.
The model file names no subsystems; reactions are grouped by the subsystem or pathway that their identifiers have in BiGG, VMH, KEGG or MetaCyc, so a group may be only a fragment of its pathway.

1. S Lactoylglutathione methylglyoxal lyase isomerizing, EC 4.4.1.5
   (R)-S-Lactoylglutathione <=> GSH + 2-Oxopropanal  (cytosol)
   Genes: MEint3163_CDS_2154

2. S-(2-Hydroxyacyl)glutathione hydrolase, EC 3.1.2.6
   H2O + (R)-S-Lactoylglutathione => GSH + H+ + D-Lactate  (cytosol)
   Genes: MEint3163_CDS_3510

3. (S)-Malate:NADP+ oxidoreductase(oxaloacetate-decarboxylating), EC 1.1.1.40
   NADP + L-Malate => NADPH + CO2 + Pyruvate  (cytosol)
   Genes: MEint3163_CDS_3079

4. ATP:pyruvate,water phosphotransferase, EC 2.7.9.2
   H2O + ATP + Pyruvate => Phosphate + AMP + Phosphoenolpyruvate + H+  (cytosol)
   Genes: MEint3163_CDS_3028

5. ATP:pyruvate,orthophosphate phosphotransferase, EC 2.7.9.1
   ATP + Phosphate + Pyruvate + H+ <=> PPi + AMP + Phosphoenolpyruvate  (cytosol)
   Genes: MEint3163_CDS_3308

Subsystem: Pyruvate metabolism